blankName (saracardoso/Metabolic_Models): Heparan sulfate degradation
Organism: Homo sapiens
30 reactions and 13 genes.

- H2O + heparan sulfate proteoglycan -> [protein]-L-serine + heparan sulfate, free chain in the lysosome. MAR07225 (EC 3.2.1.166), encoded by HPSE2 or HPSE. MetaNetX MNXR100738.
- H2O + heparan sulfate, free chain -> H+ + heparan sulfate, degradation product 1 + sulfate in the lysosome. MAR07226 (EC 3.1.6.14), encoded by GNS. MetaNetX MNXR104219.
- H2O + heparan sulfate, degradation product 1 -> H+ + heparan sulfate, degradation product 2 + sulfate in the lysosome. MAR07227 (EC 3.10.1.1), encoded by SGSH. MetaNetX MNXR100705.
- acetyl-CoA [cytosol] + heparan sulfate, degradation product 2 [lysosome] -> CoA [cytosol] + H+ [lysosome] + heparan sulfate, degradation product 3 [lysosome]. MAR07228 (EC 2.3.1.78), encoded by HGSNAT. MetaNetX MNXR100709.
- H2O + heparan sulfate, degradation product 3 -> heparan sulfate, degradation product 4 + N-acetylglucosamine in the lysosome. MAR07229 (EC 3.2.1.50), encoded by NAGLU. MetaNetX MNXR100189.
- H2O + heparan sulfate, degradation product 4 -> heparan sulfate, degradation product 5 + L-iduronic acid in the lysosome. MAR07230 (EC 3.2.1.76), encoded by IDUA. MetaNetX MNXR100797.
- H2O + heparan sulfate, degradation product 5 -> H+ + heparan sulfate, degradation product 6 + sulfate in the lysosome. MAR07231 (EC 3.1.6.14), encoded by GNS. MetaNetX MNXR104227.
- H2O + heparan sulfate, degradation product 6 -> H+ + heparan sulfate, degradation product 7 + sulfate in the lysosome. MAR07232 (EC 3.10.1.1), encoded by SGSH. MetaNetX MNXR100706.
- acetyl-CoA [cytosol] + heparan sulfate, degradation product 7 [lysosome] -> CoA [cytosol] + H+ [lysosome] + heparan sulfate, degradation product 8 [lysosome]. MAR07233 (EC 2.3.1.78), encoded by HGSNAT. MetaNetX MNXR100710.
- H2O + heparan sulfate, degradation product 8 -> heparan sulfate, degradation product 9 + N-acetylglucosamine in the lysosome. MAR07234 (EC 3.2.1.50), encoded by NAGLU. MetaNetX MNXR100190.
- H2O + heparan sulfate, degradation product 9 -> glucuronate + heparan sulfate, degradation product 10 in the lysosome. MAR07235 (EC 3.2.1.31), encoded by KL or GUSB. MetaNetX MNXR100156.
- H2O + heparan sulfate, degradation product 10 -> H+ + heparan sulfate, degradation product 11 + sulfate in the lysosome. MAR07236, no gene assigned. MetaNetX MNXR104168.
- H2O + heparan sulfate, degradation product 11 -> H+ + heparan sulfate, degradation product 12 + sulfate in the lysosome. MAR07237 (EC 3.1.6.14), encoded by GNS. MetaNetX MNXR104228.
- H2O + heparan sulfate, degradation product 12 -> H+ + heparan sulfate, degradation product 13 + sulfate in the lysosome. MAR07238 (EC 3.10.1.1), encoded by SGSH. MetaNetX MNXR100707.
- acetyl-CoA [cytosol] + heparan sulfate, degradation product 13 [lysosome] -> CoA [cytosol] + H+ [lysosome] + heparan sulfate, degradation product 14 [lysosome]. MAR07239 (EC 2.3.1.78), encoded by HGSNAT. MetaNetX MNXR100711.
- H2O + heparan sulfate, degradation product 14 -> heparan sulfate, degradation product 15 + N-acetylglucosamine in the lysosome. MAR07240 (EC 3.2.1.50), encoded by NAGLU. MetaNetX MNXR100191.
- H2O + heparan sulfate, degradation product 15 -> H+ + heparan sulfate, degradation product 16 + sulfate in the lysosome. MAR07241 (EC 3.1.6.13), encoded by IDS. MetaNetX MNXR104159.
- H2O + heparan sulfate, degradation product 16 -> heparan sulfate, degradation product 17 + L-iduronic acid in the lysosome. MAR07242 (EC 3.2.1.76), encoded by IDUA. MetaNetX MNXR100798.
- H2O + heparan sulfate, degradation product 17 -> H+ + heparan sulfate, degradation product 18 + sulfate in the lysosome. MAR07243, no gene assigned. MetaNetX MNXR104169.
- H2O + heparan sulfate, degradation product 18 -> H+ + heparan sulfate, degradation product 19 + sulfate in the lysosome. MAR07244 (EC 3.10.1.1), encoded by SGSH. MetaNetX MNXR100708.
- acetyl-CoA [cytosol] + heparan sulfate, degradation product 19 [lysosome] -> CoA [cytosol] + H+ [lysosome] + heparan sulfate, degradation product 20 [lysosome]. MAR07245 (EC 2.3.1.78), encoded by HGSNAT. MetaNetX MNXR100712.
- H2O + heparan sulfate, degradation product 20 -> heparan sulfate, degradation product 21 + N-acetylglucosamine in the lysosome. MAR07246 (EC 3.2.1.50), encoded by NAGLU. MetaNetX MNXR100192.
- H2O + heparan sulfate, degradation product 21 -> H+ + heparan sulfate, degradation product 22 + sulfate in the lysosome. MAR07247 (EC 3.1.6.13), encoded by IDS. MetaNetX MNXR104160.
- H2O + heparan sulfate, degradation product 22 -> heparan sulfate, degradation product 23 + L-iduronic acid in the lysosome. MAR07248 (EC 3.2.1.76), encoded by IDUA. MetaNetX MNXR100799.
- H2O + heparan sulfate, degradation product 23 -> H+ + heparan sulfate, degradation product 24 + sulfate in the lysosome. MAR07249, no gene assigned. MetaNetX MNXR104170.
- H2O + heparan sulfate, degradation product 24 -> heparan sulfate, degradation product 25 + N-acetylglucosamine in the lysosome. MAR07250 (EC 3.2.1.50), encoded by NAGLU. MetaNetX MNXR100193.
- 3 H2O + heparan sulfate, degradation product 25 -> D-xylose + 2 galactose + glucuronate in the lysosome. MAR07251, no gene assigned. MetaNetX MNXR101071.
- H2O + hyaluronate -> glucuronate + hyaluronan degradation product 1 in the lysosome. MAR07571 (EC 3.2.1.31), encoded by KL or GUSB. MetaNetX MNXR100162.
- H2O + hyaluronan degradation product 1 -> hyaluronan biosynthesis, precursor 1 + N-acetylglucosamine in the lysosome. MAR07572 (EC 3.2.1.52), encoded by HEXB or HEXD or HEXA. MetaNetX MNXR101827.
- 2 H2O + hyaluronan biosynthesis, precursor 1 -> glucuronate + N-acetylglucosamine in the lysosome. MAR07573, encoded by GUSB. MetaNetX MNXR100163.

Genes: HPSE2, HPSE, GNS, SGSH, HGSNAT, NAGLU, IDUA, KL, GUSB, IDS, HEXB, HEXD, HEXA